Reactions with no subsystem in Escherichia coli str. K-12 substr. MG1655 (part 51 of 91)
Subsystem of iML1515_RBA (SchubertP/DeleteriousGenes), a genome-scale metabolic model of Escherichia coli str. K-12 substr. MG1655. It holds 5462 reactions and 1613 genes.

- 0.001 N-Formylmethionyl-tRNA + 0.977 GTP + 1.467 H2O + 0.051 L-Alanyl-tRNA(Ala) + 0.005 L-Cysteinyl-tRNA(Cys) + 0.023 L-Aspartyl-tRNA(Asp) + 0.04 L-Glutamyl-tRNA(Glu) + 0.009 L-Phenylalanyl-tRNA(Phe) + 0.052 Glycyl-tRNA(Gly) + 0.01 L-Histidyl-tRNA(His) + 0.032 L-Isoleucyl-tRNA(Ile) + 0.024 L-Lysine-tRNA (Lys) + 0.037 L-Leucyl-tRNA(Leu) + 0.013 L-Methionyl-tRNA (Met) + 0.011 L-Asparaginyl-tRNA(Asn) + 0.016 L-Prolyl-tRNA(Pro) + 0.015 L-Glutaminyl-tRNA(Gln) + 0.033 L-Arginyl-tRNA(Arg) + 0.027 L-Seryl-tRNA(Ser) + 0.033 L-Threonyl-tRNA(Thr) + 0.048 L-Valyl-tRNA(Val) + 0.009 L-Tyrosyl-tRNA(Tyr) + 0.001 Potassium + 0.488 ATP => 0.014 TRNA(Met) + 0.001 L-Methionine + 0.001 Formate + 0.977 GDP + 1.465 Phosphate + 1.954 H+ + 0.051 TRNA(Ala) + 0.005 TRNA(Cys) + 0.023 TRNA(Asp) + 0.04 TRNA (Glu) + 0.009 TRNA(Phe) + 0.052 TRNA(Gly) + 0.01 TRNA(His) + 0.032 TRNA(Ile) + 0.024 TRNA(Lys) + 0.037 TRNA(Leu) + 0.011 TRNA Asn C10H17O10PR2 + 0.016 TRNA(Pro) + 0.015 TRNA(Gln) + 0.033 TRNA(Arg) + 0.027 TRNA(Ser) + 0.033 TRNA(Thr) + 0.048 TRNA(Val) + 0.009 TRNA(Tyr) + 0.488 capacity pm_translation + 0.488 ADP + 0.0488 capacity pm_folding + macromolecule b2508 (P0ADG7) in the cytosol. production reaction for b2508 (µmol), no gene assigned.
- 4 macromolecule b2508 (P0ADG7) [cytosol] + 12.9268 fwd efficiency IMPD_enzyme [cytosol] => 1.952 compartment density for c [cytosol] + 1.952 compartment density for cell [cell]. IMPD_enzyme concentration (µmol), encoded by guaB.
- 0.001 N-Formylmethionyl-tRNA + 0.849 GTP + 1.275 H2O + 0.041 L-Alanyl-tRNA(Ala) + 0.005 L-Cysteinyl-tRNA(Cys) + 0.022 L-Aspartyl-tRNA(Asp) + 0.034 L-Glutamyl-tRNA(Glu) + 0.012 L-Phenylalanyl-tRNA(Phe) + 0.041 Glycyl-tRNA(Gly) + 0.008 L-Histidyl-tRNA(His) + 0.015 L-Isoleucyl-tRNA(Ile) + 0.016 L-Lysine-tRNA (Lys) + 0.049 L-Leucyl-tRNA(Leu) + 0.009 L-Methionyl-tRNA (Met) + 0.017 L-Asparaginyl-tRNA(Asn) + 0.014 L-Prolyl-tRNA(Pro) + 0.019 L-Glutaminyl-tRNA(Gln) + 0.032 L-Arginyl-tRNA(Arg) + 0.016 L-Seryl-tRNA(Ser) + 0.02 L-Threonyl-tRNA(Thr) + 0.033 L-Valyl-tRNA(Val) + 0.006 L-Tryptophanyl-tRNA(Trp) + 0.015 L-Tyrosyl-tRNA(Tyr) + 0.424 ATP => 0.01 TRNA(Met) + 0.001 L-Methionine + 0.001 Formate + 0.849 GDP + 1.273 Phosphate + 1.698 H+ + 0.041 TRNA(Ala) + 0.005 TRNA(Cys) + 0.022 TRNA(Asp) + 0.034 TRNA (Glu) + 0.012 TRNA(Phe) + 0.041 TRNA(Gly) + 0.008 TRNA(His) + 0.015 TRNA(Ile) + 0.016 TRNA(Lys) + 0.049 TRNA(Leu) + 0.017 TRNA Asn C10H17O10PR2 + 0.014 TRNA(Pro) + 0.019 TRNA(Gln) + 0.032 TRNA(Arg) + 0.016 TRNA(Ser) + 0.02 TRNA(Thr) + 0.033 TRNA(Val) + 0.006 TRNA(Trp) + 0.015 TRNA(Tyr) + 0.424 capacity pm_translation + 0.424 ADP + 0.0424 capacity pm_folding + macromolecule b2514 (P60906) in the cytosol. production reaction for b2514 (µmol), no gene assigned.
- 0.001 N-Formylmethionyl-tRNA + 0.745 GTP + 1.119 H2O + 0.032 L-Alanyl-tRNA(Ala) + 0.005 L-Cysteinyl-tRNA(Cys) + 0.028 L-Aspartyl-tRNA(Asp) + 0.023 L-Glutamyl-tRNA(Glu) + 0.008 L-Phenylalanyl-tRNA(Phe) + 0.029 Glycyl-tRNA(Gly) + 0.005 L-Histidyl-tRNA(His) + 0.032 L-Isoleucyl-tRNA(Ile) + 0.019 L-Lysine-tRNA (Lys) + 0.032 L-Leucyl-tRNA(Leu) + 0.007 L-Methionyl-tRNA (Met) + 0.017 L-Asparaginyl-tRNA(Asn) + 0.014 L-Prolyl-tRNA(Pro) + 0.017 L-Glutaminyl-tRNA(Gln) + 0.028 L-Arginyl-tRNA(Arg) + 0.019 L-Seryl-tRNA(Ser) + 0.015 L-Threonyl-tRNA(Thr) + 0.036 L-Valyl-tRNA(Val) + 0.006 L-Tyrosyl-tRNA(Tyr) + 0.001 [4Fe-4S] iron-sulfur cluster + 0.372 ATP => 0.008 TRNA(Met) + 0.001 L-Methionine + 0.001 Formate + 0.745 GDP + 1.117 Phosphate + 1.49 H+ + 0.032 TRNA(Ala) + 0.005 TRNA(Cys) + 0.028 TRNA(Asp) + 0.023 TRNA (Glu) + 0.008 TRNA(Phe) + 0.029 TRNA(Gly) + 0.005 TRNA(His) + 0.032 TRNA(Ile) + 0.019 TRNA(Lys) + 0.032 TRNA(Leu) + 0.017 TRNA Asn C10H17O10PR2 + 0.014 TRNA(Pro) + 0.017 TRNA(Gln) + 0.028 TRNA(Arg) + 0.019 TRNA(Ser) + 0.015 TRNA(Thr) + 0.036 TRNA(Val) + 0.006 TRNA(Tyr) + 0.372 capacity pm_translation + 0.372 ADP + 0.0372 capacity pm_folding + macromolecule b2515 (P62620) in the cytosol. production reaction for b2515 (µmol), no gene assigned.
- macromolecule b2515 (P62620) [cytosol] + 0.604413 fwd efficiency MECDPDH5_enzyme [cytosol] => 0.372 compartment density for c [cytosol] + 0.372 compartment density for cell [cell]. MECDPDH5_enzyme concentration (µmol), encoded by ispG.
- 0.001 N-Formylmethionyl-tRNA + 0.287 GTP + 0.432 H2O + 0.018 L-Alanyl-tRNA(Ala) + 0.001 L-Cysteinyl-tRNA(Cys) + 0.006 L-Aspartyl-tRNA(Asp) + 0.012 L-Glutamyl-tRNA(Glu) + 0.01 L-Phenylalanyl-tRNA(Phe) + 0.014 Glycyl-tRNA(Gly) + 0.004 L-Histidyl-tRNA(His) + 0.008 L-Isoleucyl-tRNA(Ile) + 0.005 L-Lysine-tRNA (Lys) + 0.009 L-Leucyl-tRNA(Leu) + 0.003 L-Methionyl-tRNA (Met) + 0.007 L-Asparaginyl-tRNA(Asn) + 0.005 L-Prolyl-tRNA(Pro) + 0.002 L-Glutaminyl-tRNA(Gln) + 0.009 L-Arginyl-tRNA(Arg) + 0.007 L-Seryl-tRNA(Ser) + 0.009 L-Threonyl-tRNA(Thr) + 0.011 L-Valyl-tRNA(Val) + 0.003 L-Tyrosyl-tRNA(Tyr) + 0.001 Magnesium + 0.143 ATP => 0.004 TRNA(Met) + 0.001 L-Methionine + 0.001 Formate + 0.287 GDP + 0.43 Phosphate + 0.574 H+ + 0.018 TRNA(Ala) + 0.001 TRNA(Cys) + 0.006 TRNA(Asp) + 0.012 TRNA (Glu) + 0.01 TRNA(Phe) + 0.014 TRNA(Gly) + 0.004 TRNA(His) + 0.008 TRNA(Ile) + 0.005 TRNA(Lys) + 0.009 TRNA(Leu) + 0.007 TRNA Asn C10H17O10PR2 + 0.005 TRNA(Pro) + 0.002 TRNA(Gln) + 0.009 TRNA(Arg) + 0.007 TRNA(Ser) + 0.009 TRNA(Thr) + 0.011 TRNA(Val) + 0.003 TRNA(Tyr) + 0.143 capacity pm_translation + 0.143 ADP + 0.0143 capacity pm_folding + macromolecule b2518 (P0A763) in the cytosol. production reaction for b2518 (µmol), no gene assigned.
- 4 macromolecule b2518 (P0A763) [cytosol] + 75.1649 fwd efficiency NDPK2_iso2_enzyme [cytosol] + 67.6485 rev efficiency NDPK2_iso2_enzyme [cytosol] => 0.572 compartment density for c [cytosol] + 0.572 compartment density for cell [cell]. NDPK2_iso2_enzyme concentration (µmol), encoded by ndk.
- 4 macromolecule b2518 (P0A763) [cytosol] + 75.1649 fwd efficiency NDPK3_iso2_enzyme [cytosol] + 67.6485 rev efficiency NDPK3_iso2_enzyme [cytosol] => 0.572 compartment density for c [cytosol] + 0.572 compartment density for cell [cell]. NDPK3_iso2_enzyme concentration (µmol), encoded by ndk.
- 4 macromolecule b2518 (P0A763) [cytosol] + 75.1649 fwd efficiency NDPK4_iso2_enzyme [cytosol] + 67.6485 rev efficiency NDPK4_iso2_enzyme [cytosol] => 0.572 compartment density for c [cytosol] + 0.572 compartment density for cell [cell]. NDPK4_iso2_enzyme concentration (µmol), encoded by ndk.
- 4 macromolecule b2518 (P0A763) [cytosol] + 75.1649 fwd efficiency NDPK7_iso2_enzyme [cytosol] + 67.6485 rev efficiency NDPK7_iso2_enzyme [cytosol] => 0.572 compartment density for c [cytosol] + 0.572 compartment density for cell [cell]. NDPK7_iso2_enzyme concentration (µmol), encoded by ndk.
- 4 macromolecule b2518 (P0A763) [cytosol] + 75.1649 fwd efficiency NDPK6_iso2_enzyme [cytosol] + 67.6485 rev efficiency NDPK6_iso2_enzyme [cytosol] => 0.572 compartment density for c [cytosol] + 0.572 compartment density for cell [cell]. NDPK6_iso2_enzyme concentration (µmol), encoded by ndk.
- 4 macromolecule b2518 (P0A763) [cytosol] + 75.1649 fwd efficiency NDPK1_iso2_enzyme [cytosol] + 67.6485 rev efficiency NDPK1_iso2_enzyme [cytosol] => 0.572 compartment density for c [cytosol] + 0.572 compartment density for cell [cell]. NDPK1_iso2_enzyme concentration (µmol), encoded by ndk.
- 4 macromolecule b2518 (P0A763) [cytosol] + 75.1649 fwd efficiency NDPK8_iso2_enzyme [cytosol] + 67.6485 rev efficiency NDPK8_iso2_enzyme [cytosol] => 0.572 compartment density for c [cytosol] + 0.572 compartment density for cell [cell]. NDPK8_iso2_enzyme concentration (µmol), encoded by ndk.
- 4 macromolecule b2518 (P0A763) [cytosol] + 75.1649 fwd efficiency NDPK5_iso2_enzyme [cytosol] + 67.6485 rev efficiency NDPK5_iso2_enzyme [cytosol] => 0.572 compartment density for c [cytosol] + 0.572 compartment density for cell [cell]. NDPK5_iso2_enzyme concentration (µmol), encoded by ndk.
- 0.001 N-Formylmethionyl-tRNA [cytosol] + 1.541 GTP [cytosol] + 2.313 H2O [cytosol] + 0.078 L-Alanyl-tRNA(Ala) [cytosol] + 0.005 L-Cysteinyl-tRNA(Cys) [cytosol] + 0.039 L-Aspartyl-tRNA(Asp) [cytosol] + 0.034 L-Glutamyl-tRNA(Glu) [cytosol] + 0.019 L-Phenylalanyl-tRNA(Phe) [cytosol] + 0.066 Glycyl-tRNA(Gly) [cytosol] + 0.011 L-Histidyl-tRNA(His) [cytosol] + 0.03 L-Isoleucyl-tRNA(Ile) [cytosol] + 0.024 L-Lysine-tRNA (Lys) [cytosol] + 0.096 L-Leucyl-tRNA(Leu) [cytosol] + 0.017 L-Methionyl-tRNA (Met) [cytosol] + 0.026 L-Asparaginyl-tRNA(Asn) [cytosol] + 0.067 L-Prolyl-tRNA(Pro) [cytosol] + 0.03 L-Glutaminyl-tRNA(Gln) [cytosol] + 0.064 L-Arginyl-tRNA(Arg) [cytosol] + 0.044 L-Seryl-tRNA(Ser) [cytosol] + 0.03 L-Threonyl-tRNA(Thr) [cytosol] + 0.047 L-Valyl-tRNA(Val) [cytosol] + 0.027 L-Tryptophanyl-tRNA(Trp) [cytosol] + 0.016 L-Tyrosyl-tRNA(Tyr) [cytosol] + 0.77 ATP [cytosol] => 0.018 TRNA(Met) [cytosol] + 0.001 L-Methionine [cytosol] + 0.001 Formate [cytosol] + 1.541 GDP [cytosol] + 2.311 Phosphate [cytosol] + 3.082 H+ [cytosol] + 0.078 TRNA(Ala) [cytosol] + 0.005 TRNA(Cys) [cytosol] + 0.039 TRNA(Asp) [cytosol] + 0.034 TRNA (Glu) [cytosol] + 0.019 TRNA(Phe) [cytosol] + 0.066 TRNA(Gly) [cytosol] + 0.011 TRNA(His) [cytosol] + 0.03 TRNA(Ile) [cytosol] + 0.024 TRNA(Lys) [cytosol] + 0.096 TRNA(Leu) [cytosol] + 0.026 TRNA Asn C10H17O10PR2 [cytosol] + 0.067 TRNA(Pro) [cytosol] + 0.03 TRNA(Gln) [cytosol] + 0.064 TRNA(Arg) [cytosol] + 0.044 TRNA(Ser) [cytosol] + 0.03 TRNA(Thr) [cytosol] + 0.047 TRNA(Val) [cytosol] + 0.027 TRNA(Trp) [cytosol] + 0.016 TRNA(Tyr) [cytosol] + 0.77 capacity pm_translation [cytosol] + 0.77 ADP [cytosol] + 0.077 capacity pm_folding [cytosol] + macromolecule b2519 (P76577) [inner membrane]. production reaction for b2519 (µmol), no gene assigned.
- 0.001 N-Formylmethionyl-tRNA + 0.563 GTP + 0.846 H2O + 0.031 L-Alanyl-tRNA(Ala) + 0.001 L-Cysteinyl-tRNA(Cys) + 0.02 L-Aspartyl-tRNA(Asp) + 0.024 L-Glutamyl-tRNA(Glu) + 0.011 L-Phenylalanyl-tRNA(Phe) + 0.023 Glycyl-tRNA(Gly) + 0.007 L-Histidyl-tRNA(His) + 0.014 L-Isoleucyl-tRNA(Ile) + 0.007 L-Lysine-tRNA (Lys) + 0.028 L-Leucyl-tRNA(Leu) + 0.005 L-Methionyl-tRNA (Met) + 0.01 L-Asparaginyl-tRNA(Asn) + 0.019 L-Prolyl-tRNA(Pro) + 0.006 L-Glutaminyl-tRNA(Gln) + 0.015 L-Arginyl-tRNA(Arg) + 0.011 L-Seryl-tRNA(Ser) + 0.012 L-Threonyl-tRNA(Thr) + 0.025 L-Valyl-tRNA(Val) + 0.008 L-Tryptophanyl-tRNA(Trp) + 0.004 L-Tyrosyl-tRNA(Tyr) + 0.281 ATP => 0.006 TRNA(Met) + 0.001 L-Methionine + 0.001 Formate + 0.563 GDP + 0.844 Phosphate + 1.126 H+ + 0.031 TRNA(Ala) + 0.001 TRNA(Cys) + 0.02 TRNA(Asp) + 0.024 TRNA (Glu) + 0.011 TRNA(Phe) + 0.023 TRNA(Gly) + 0.007 TRNA(His) + 0.014 TRNA(Ile) + 0.007 TRNA(Lys) + 0.028 TRNA(Leu) + 0.01 TRNA Asn C10H17O10PR2 + 0.019 TRNA(Pro) + 0.006 TRNA(Gln) + 0.015 TRNA(Arg) + 0.011 TRNA(Ser) + 0.012 TRNA(Thr) + 0.025 TRNA(Val) + 0.008 TRNA(Trp) + 0.004 TRNA(Tyr) + 0.281 capacity pm_translation + 0.281 ADP + 0.0281 capacity pm_folding + macromolecule b2521 (P31142) in the cytosol. production reaction for b2521 (µmol), no gene assigned.
- macromolecule b2521 (P31142) [cytosol] + 16.7587 fwd efficiency CYANST_iso1_enzyme [cytosol] => 0.281 compartment density for c [cytosol] + 0.281 compartment density for cell [cell]. CYANST_iso1_enzyme concentration (µmol), encoded by sseA.
- macromolecule b2521 (P31142) [cytosol] + 38.4754 fwd efficiency MCPST_enzyme [cytosol] => 0.281 compartment density for c [cytosol] + 0.281 compartment density for cell [cell]. MCPST_enzyme concentration (µmol), encoded by sseA.
- 0.001 N-Formylmethionyl-tRNA + 0.855 GTP + 1.284 H2O + 0.056 L-Alanyl-tRNA(Ala) + 0.005 L-Cysteinyl-tRNA(Cys) + 0.031 L-Aspartyl-tRNA(Asp) + 0.019 L-Glutamyl-tRNA(Glu) + 0.013 L-Phenylalanyl-tRNA(Phe) + 0.041 Glycyl-tRNA(Gly) + 0.007 L-Histidyl-tRNA(His) + 0.022 L-Isoleucyl-tRNA(Ile) + 0.02 L-Lysine-tRNA (Lys) + 0.043 L-Leucyl-tRNA(Leu) + 0.009 L-Methionyl-tRNA (Met) + 0.019 L-Asparaginyl-tRNA(Asn) + 0.014 L-Prolyl-tRNA(Pro) + 0.016 L-Glutaminyl-tRNA(Gln) + 0.023 L-Arginyl-tRNA(Arg) + 0.022 L-Seryl-tRNA(Ser) + 0.027 L-Threonyl-tRNA(Thr) + 0.019 L-Valyl-tRNA(Val) + 0.009 L-Tryptophanyl-tRNA(Trp) + 0.012 L-Tyrosyl-tRNA(Tyr) + 0.002 Manganese + 0.427 ATP => 0.01 TRNA(Met) + 0.001 L-Methionine + 0.001 Formate + 0.855 GDP + 1.282 Phosphate + 1.71 H+ + 0.056 TRNA(Ala) + 0.005 TRNA(Cys) + 0.031 TRNA(Asp) + 0.019 TRNA (Glu) + 0.013 TRNA(Phe) + 0.041 TRNA(Gly) + 0.007 TRNA(His) + 0.022 TRNA(Ile) + 0.02 TRNA(Lys) + 0.043 TRNA(Leu) + 0.019 TRNA Asn C10H17O10PR2 + 0.014 TRNA(Pro) + 0.016 TRNA(Gln) + 0.023 TRNA(Arg) + 0.022 TRNA(Ser) + 0.027 TRNA(Thr) + 0.019 TRNA(Val) + 0.009 TRNA(Trp) + 0.012 TRNA(Tyr) + 0.427 capacity pm_translation + 0.427 ADP + 0.0427 capacity pm_folding + macromolecule b2523 (P37095) in the cytosol. production reaction for b2523 (µmol), no gene assigned.
- 6 macromolecule b2523 (P37095) [cytosol] + 1804.62 fwd efficiency AMPTASEPG_iso3_enzyme [cytosol] => 2.562 compartment density for c [cytosol] + 2.562 compartment density for cell [cell]. AMPTASEPG_iso3_enzyme concentration (µmol), encoded by pepB.
- 6 macromolecule b2523 (P37095) [cytosol] + 808.981 fwd efficiency AMPTASECG_iso3_enzyme [cytosol] => 2.562 compartment density for c [cytosol] + 2.562 compartment density for cell [cell]. AMPTASECG_iso3_enzyme concentration (µmol), encoded by pepB.
- 0.001 N-Formylmethionyl-tRNA + 0.809 GTP + 1.215 H2O + 0.033 L-Alanyl-tRNA(Ala) + 0.003 L-Cysteinyl-tRNA(Cys) + 0.022 L-Aspartyl-tRNA(Asp) + 0.033 L-Glutamyl-tRNA(Glu) + 0.01 L-Phenylalanyl-tRNA(Phe) + 0.034 Glycyl-tRNA(Gly) + 0.013 L-Histidyl-tRNA(His) + 0.031 L-Isoleucyl-tRNA(Ile) + 0.019 L-Lysine-tRNA (Lys) + 0.036 L-Leucyl-tRNA(Leu) + 0.016 L-Methionyl-tRNA (Met) + 0.015 L-Asparaginyl-tRNA(Asn) + 0.013 L-Prolyl-tRNA(Pro) + 0.012 L-Glutaminyl-tRNA(Gln) + 0.028 L-Arginyl-tRNA(Arg) + 0.026 L-Seryl-tRNA(Ser) + 0.018 L-Threonyl-tRNA(Thr) + 0.025 L-Valyl-tRNA(Val) + 0.004 L-Tryptophanyl-tRNA(Trp) + 0.013 L-Tyrosyl-tRNA(Tyr) + 0.001 Pyridoxal 5'-phosphate + 0.404 ATP => 0.017 TRNA(Met) + 0.001 L-Methionine + 0.001 Formate + 0.809 GDP + 1.213 Phosphate + 1.618 H+ + 0.033 TRNA(Ala) + 0.003 TRNA(Cys) + 0.022 TRNA(Asp) + 0.033 TRNA (Glu) + 0.01 TRNA(Phe) + 0.034 TRNA(Gly) + 0.013 TRNA(His) + 0.031 TRNA(Ile) + 0.019 TRNA(Lys) + 0.036 TRNA(Leu) + 0.015 TRNA Asn C10H17O10PR2 + 0.013 TRNA(Pro) + 0.012 TRNA(Gln) + 0.028 TRNA(Arg) + 0.026 TRNA(Ser) + 0.018 TRNA(Thr) + 0.025 TRNA(Val) + 0.004 TRNA(Trp) + 0.013 TRNA(Tyr) + 0.404 capacity pm_translation + 0.404 ADP + 0.0404 capacity pm_folding + macromolecule b2530 (P0A6B7) in the cytosol. production reaction for b2530 (µmol), no gene assigned.
- 2 macromolecule b2530 (P0A6B7) [cytosol] + 0.0542144 fwd efficiency ICYSDS_enzyme [cytosol] => 0.808 compartment density for c [cytosol] + 0.808 compartment density for cell [cell]. ICYSDS_enzyme concentration (µmol), encoded by iscS.
- 2 macromolecule b2530 (P0A6B7) [cytosol] + 0.0542144 fwd efficiency I2FE2SR_enzyme [cytosol] => 0.808 compartment density for c [cytosol] + 0.808 compartment density for cell [cell]. I2FE2SR_enzyme concentration (µmol), encoded by iscS.
- 2 macromolecule b2530 (P0A6B7) [cytosol] + 0.0542144 fwd efficiency I2FE2SS_enzyme [cytosol] => 0.808 compartment density for c [cytosol] + 0.808 compartment density for cell [cell]. I2FE2SS_enzyme concentration (µmol), encoded by iscS.
- 2 macromolecule b2530 (P0A6B7) [cytosol] + 48.2803 fwd efficiency I2FE2SS2_enzyme [cytosol] => 0.808 compartment density for c [cytosol] + 0.808 compartment density for cell [cell]. I2FE2SS2_enzyme concentration (µmol), encoded by iscS.
- 0.001 N-Formylmethionyl-tRNA + 0.535 GTP + 0.804 H2O + 0.032 L-Alanyl-tRNA(Ala) + 0.001 L-Cysteinyl-tRNA(Cys) + 0.018 L-Aspartyl-tRNA(Asp) + 0.014 L-Glutamyl-tRNA(Glu) + 0.012 L-Phenylalanyl-tRNA(Phe) + 0.024 Glycyl-tRNA(Gly) + 0.004 L-Histidyl-tRNA(His) + 0.017 L-Isoleucyl-tRNA(Ile) + 0.012 L-Lysine-tRNA (Lys) + 0.02 L-Leucyl-tRNA(Leu) + 0.006 L-Methionyl-tRNA (Met) + 0.014 L-Asparaginyl-tRNA(Asn) + 0.009 L-Prolyl-tRNA(Pro) + 0.007 L-Glutaminyl-tRNA(Gln) + 0.019 L-Arginyl-tRNA(Arg) + 0.009 L-Seryl-tRNA(Ser) + 0.019 L-Threonyl-tRNA(Thr) + 0.02 L-Valyl-tRNA(Val) + 0.002 L-Tryptophanyl-tRNA(Trp) + 0.008 L-Tyrosyl-tRNA(Tyr) + 0.001 Magnesium + 0.267 ATP => 0.007 TRNA(Met) + 0.001 L-Methionine + 0.001 Formate + 0.535 GDP + 0.802 Phosphate + 1.07 H+ + 0.032 TRNA(Ala) + 0.001 TRNA(Cys) + 0.018 TRNA(Asp) + 0.014 TRNA (Glu) + 0.012 TRNA(Phe) + 0.024 TRNA(Gly) + 0.004 TRNA(His) + 0.017 TRNA(Ile) + 0.012 TRNA(Lys) + 0.02 TRNA(Leu) + 0.014 TRNA Asn C10H17O10PR2 + 0.009 TRNA(Pro) + 0.007 TRNA(Gln) + 0.019 TRNA(Arg) + 0.009 TRNA(Ser) + 0.019 TRNA(Thr) + 0.02 TRNA(Val) + 0.002 TRNA(Trp) + 0.008 TRNA(Tyr) + 0.267 capacity pm_translation + 0.267 ADP + 0.0267 capacity pm_folding + macromolecule b2533 (P0ADG4) in the cytosol. production reaction for b2533 (µmol), no gene assigned.
- macromolecule b2533 (P0ADG4) [cytosol] + 8.34768 fwd efficiency G2PP_enzyme [cytosol] => 0.267 compartment density for c [cytosol] + 0.267 compartment density for cell [cell]. G2PP_enzyme concentration (µmol), encoded by suhB.
- macromolecule b2533 (P0ADG4) [cytosol] + 11.9909 fwd efficiency MI1PP_enzyme [cytosol] => 0.267 compartment density for c [cytosol] + 0.267 compartment density for cell [cell]. MI1PP_enzyme concentration (µmol), encoded by suhB.
- 0.001 N-Formylmethionyl-tRNA [cytosol] + 0.759 GTP [cytosol] + 1.14 H2O [cytosol] + 0.047 L-Alanyl-tRNA(Ala) [cytosol] + 0.007 L-Cysteinyl-tRNA(Cys) [cytosol] + 0.005 L-Aspartyl-tRNA(Asp) [cytosol] + 0.004 L-Glutamyl-tRNA(Glu) [cytosol] + 0.024 L-Phenylalanyl-tRNA(Phe) [cytosol] + 0.033 Glycyl-tRNA(Gly) [cytosol] + 0.005 L-Histidyl-tRNA(His) [cytosol] + 0.022 L-Isoleucyl-tRNA(Ile) [cytosol] + 0.006 L-Lysine-tRNA (Lys) [cytosol] + 0.058 L-Leucyl-tRNA(Leu) [cytosol] + 0.012 L-Methionyl-tRNA (Met) [cytosol] + 0.004 L-Asparaginyl-tRNA(Asn) [cytosol] + 0.013 L-Prolyl-tRNA(Pro) [cytosol] + 0.014 L-Glutaminyl-tRNA(Gln) [cytosol] + 0.019 L-Arginyl-tRNA(Arg) [cytosol] + 0.025 L-Seryl-tRNA(Ser) [cytosol] + 0.017 L-Threonyl-tRNA(Thr) [cytosol] + 0.035 L-Valyl-tRNA(Val) [cytosol] + 0.015 L-Tryptophanyl-tRNA(Trp) [cytosol] + 0.014 L-Tyrosyl-tRNA(Tyr) [cytosol] + 0.379 ATP [cytosol] => 0.013 TRNA(Met) [cytosol] + 0.001 L-Methionine [cytosol] + 0.001 Formate [cytosol] + 0.759 GDP [cytosol] + 1.138 Phosphate [cytosol] + 1.518 H+ [cytosol] + 0.047 TRNA(Ala) [cytosol] + 0.007 TRNA(Cys) [cytosol] + 0.005 TRNA(Asp) [cytosol] + 0.004 TRNA (Glu) [cytosol] + 0.024 TRNA(Phe) [cytosol] + 0.033 TRNA(Gly) [cytosol] + 0.005 TRNA(His) [cytosol] + 0.022 TRNA(Ile) [cytosol] + 0.006 TRNA(Lys) [cytosol] + 0.058 TRNA(Leu) [cytosol] + 0.004 TRNA Asn C10H17O10PR2 [cytosol] + 0.013 TRNA(Pro) [cytosol] + 0.014 TRNA(Gln) [cytosol] + 0.019 TRNA(Arg) [cytosol] + 0.025 TRNA(Ser) [cytosol] + 0.017 TRNA(Thr) [cytosol] + 0.035 TRNA(Val) [cytosol] + 0.015 TRNA(Trp) [cytosol] + 0.014 TRNA(Tyr) [cytosol] + 0.379 capacity pm_translation [cytosol] + 0.379 ADP [cytosol] + 0.0379 capacity pm_folding [cytosol] + macromolecule b2536 (Q47142) [inner membrane]. production reaction for b2536 (µmol), no gene assigned.
- macromolecule b2536 (Q47142) [inner membrane] + 15.84 fwd efficiency PPPNt2rpp_enzyme [cytosol] + 15.84 rev efficiency PPPNt2rpp_enzyme [cytosol] => 0.379 compartment density for im [inner membrane] + 0.379 compartment density for cell [cell]. PPPNt2rpp_enzyme concentration (µmol), encoded by hcaT.
- 0.001 N-Formylmethionyl-tRNA + 0.345 GTP + 0.519 H2O + 0.01 L-Alanyl-tRNA(Ala) + 0.001 L-Cysteinyl-tRNA(Cys) + 0.014 L-Aspartyl-tRNA(Asp) + 0.013 L-Glutamyl-tRNA(Glu) + 0.008 L-Phenylalanyl-tRNA(Phe) + 0.003 Glycyl-tRNA(Gly) + 0.005 L-Histidyl-tRNA(His) + 0.009 L-Isoleucyl-tRNA(Ile) + 0.005 L-Lysine-tRNA (Lys) + 0.018 L-Leucyl-tRNA(Leu) + 0.003 L-Methionyl-tRNA (Met) + 0.007 L-Asparaginyl-tRNA(Asn) + 0.005 L-Prolyl-tRNA(Pro) + 0.009 L-Glutaminyl-tRNA(Gln) + 0.02 L-Arginyl-tRNA(Arg) + 0.009 L-Seryl-tRNA(Ser) + 0.013 L-Threonyl-tRNA(Thr) + 0.011 L-Valyl-tRNA(Val) + 0.005 L-Tryptophanyl-tRNA(Trp) + 0.004 L-Tyrosyl-tRNA(Tyr) + 0.172 ATP => 0.004 TRNA(Met) + 0.001 L-Methionine + 0.001 Formate + 0.345 GDP + 0.517 Phosphate + 0.69 H+ + 0.01 TRNA(Ala) + 0.001 TRNA(Cys) + 0.014 TRNA(Asp) + 0.013 TRNA (Glu) + 0.008 TRNA(Phe) + 0.003 TRNA(Gly) + 0.005 TRNA(His) + 0.009 TRNA(Ile) + 0.005 TRNA(Lys) + 0.018 TRNA(Leu) + 0.007 TRNA Asn C10H17O10PR2 + 0.005 TRNA(Pro) + 0.009 TRNA(Gln) + 0.02 TRNA(Arg) + 0.009 TRNA(Ser) + 0.013 TRNA(Thr) + 0.011 TRNA(Val) + 0.005 TRNA(Trp) + 0.004 TRNA(Tyr) + 0.172 capacity pm_translation + 0.172 ADP + 0.0172 capacity pm_folding + macromolecule b2539 (Q47140) in the cytosol. production reaction for b2539 (µmol), no gene assigned.
- 0.001 N-Formylmethionyl-tRNA + 0.213 GTP + 0.321 H2O + 0.012 L-Alanyl-tRNA(Ala) + 0.005 L-Cysteinyl-tRNA(Cys) + 0.008 L-Aspartyl-tRNA(Asp) + 0.008 L-Glutamyl-tRNA(Glu) + 0.004 L-Phenylalanyl-tRNA(Phe) + 0.008 Glycyl-tRNA(Gly) + 0.003 L-Histidyl-tRNA(His) + 0.006 L-Isoleucyl-tRNA(Ile) + 0.002 L-Lysine-tRNA (Lys) + 0.009 L-Leucyl-tRNA(Leu) + 0.002 L-Methionyl-tRNA (Met) + 0.004 L-Asparaginyl-tRNA(Asn) + 0.009 L-Prolyl-tRNA(Pro) + 0.001 L-Glutaminyl-tRNA(Gln) + 0.003 L-Arginyl-tRNA(Arg) + 0.005 L-Seryl-tRNA(Ser) + 0.006 L-Threonyl-tRNA(Thr) + 0.007 L-Valyl-tRNA(Val) + 0.004 L-Tyrosyl-tRNA(Tyr) + 0.106 ATP => 0.003 TRNA(Met) + 0.001 L-Methionine + 0.001 Formate + 0.213 GDP + 0.319 Phosphate + 0.426 H+ + 0.012 TRNA(Ala) + 0.005 TRNA(Cys) + 0.008 TRNA(Asp) + 0.008 TRNA (Glu) + 0.004 TRNA(Phe) + 0.008 TRNA(Gly) + 0.003 TRNA(His) + 0.006 TRNA(Ile) + 0.002 TRNA(Lys) + 0.009 TRNA(Leu) + 0.004 TRNA Asn C10H17O10PR2 + 0.009 TRNA(Pro) + 0.001 TRNA(Gln) + 0.003 TRNA(Arg) + 0.005 TRNA(Ser) + 0.006 TRNA(Thr) + 0.007 TRNA(Val) + 0.004 TRNA(Tyr) + 0.106 capacity pm_translation + 0.106 ADP + 0.0106 capacity pm_folding + macromolecule b2540 (P0ABW0) in the cytosol. production reaction for b2540 (µmol), no gene assigned.
- 0.001 N-Formylmethionyl-tRNA + 0.541 GTP + 0.813 H2O + 0.035 L-Alanyl-tRNA(Ala) + 0.004 L-Cysteinyl-tRNA(Cys) + 0.009 L-Aspartyl-tRNA(Asp) + 0.014 L-Glutamyl-tRNA(Glu) + 0.01 L-Phenylalanyl-tRNA(Phe) + 0.03 Glycyl-tRNA(Gly) + 0.006 L-Histidyl-tRNA(His) + 0.016 L-Isoleucyl-tRNA(Ile) + 0.006 L-Lysine-tRNA (Lys) + 0.032 L-Leucyl-tRNA(Leu) + 0.006 L-Methionyl-tRNA (Met) + 0.012 L-Asparaginyl-tRNA(Asn) + 0.012 L-Prolyl-tRNA(Pro) + 0.01 L-Glutaminyl-tRNA(Gln) + 0.013 L-Arginyl-tRNA(Arg) + 0.017 L-Seryl-tRNA(Ser) + 0.014 L-Threonyl-tRNA(Thr) + 0.015 L-Valyl-tRNA(Val) + 0.002 L-Tryptophanyl-tRNA(Trp) + 0.007 L-Tyrosyl-tRNA(Tyr) + 0.27 ATP => 0.007 TRNA(Met) + 0.001 L-Methionine + 0.001 Formate + 0.541 GDP + 0.811 Phosphate + 1.082 H+ + 0.035 TRNA(Ala) + 0.004 TRNA(Cys) + 0.009 TRNA(Asp) + 0.014 TRNA (Glu) + 0.01 TRNA(Phe) + 0.03 TRNA(Gly) + 0.006 TRNA(His) + 0.016 TRNA(Ile) + 0.006 TRNA(Lys) + 0.032 TRNA(Leu) + 0.012 TRNA Asn C10H17O10PR2 + 0.012 TRNA(Pro) + 0.01 TRNA(Gln) + 0.013 TRNA(Arg) + 0.017 TRNA(Ser) + 0.014 TRNA(Thr) + 0.015 TRNA(Val) + 0.002 TRNA(Trp) + 0.007 TRNA(Tyr) + 0.27 capacity pm_translation + 0.27 ADP + 0.027 capacity pm_folding + macromolecule b2541 (P0CI31) in the cytosol. production reaction for b2541 (µmol), no gene assigned.
- macromolecule b2541 (P0CI31) [cytosol] + 15.7291 fwd efficiency DHCIND_enzyme [cytosol] => 0.27 compartment density for c [cytosol] + 0.27 compartment density for cell [cell]. DHCIND_enzyme concentration (µmol), encoded by hcaB.
- macromolecule b2541 (P0CI31) [cytosol] + 9.21888 fwd efficiency DHPPD_enzyme [cytosol] => 0.27 compartment density for c [cytosol] + 0.27 compartment density for cell [cell]. DHPPD_enzyme concentration (µmol), encoded by hcaB.
- 0.001 N-Formylmethionyl-tRNA + 0.801 GTP + 1.203 H2O + 0.044 L-Alanyl-tRNA(Ala) + 0.006 L-Cysteinyl-tRNA(Cys) + 0.02 L-Aspartyl-tRNA(Asp) + 0.025 L-Glutamyl-tRNA(Glu) + 0.009 L-Phenylalanyl-tRNA(Phe) + 0.032 Glycyl-tRNA(Gly) + 0.009 L-Histidyl-tRNA(His) + 0.027 L-Isoleucyl-tRNA(Ile) + 0.011 L-Lysine-tRNA (Lys) + 0.049 L-Leucyl-tRNA(Leu) + 0.006 L-Methionyl-tRNA (Met) + 0.02 L-Asparaginyl-tRNA(Asn) + 0.019 L-Prolyl-tRNA(Pro) + 0.025 L-Glutaminyl-tRNA(Gln) + 0.026 L-Arginyl-tRNA(Arg) + 0.016 L-Seryl-tRNA(Ser) + 0.02 L-Threonyl-tRNA(Thr) + 0.022 L-Valyl-tRNA(Val) + 0.01 L-Tryptophanyl-tRNA(Trp) + 0.004 L-Tyrosyl-tRNA(Tyr) + 0.001 FAD + 0.4 ATP => 0.007 TRNA(Met) + 0.001 L-Methionine + 0.001 Formate + 0.801 GDP + 1.201 Phosphate + 1.602 H+ + 0.044 TRNA(Ala) + 0.006 TRNA(Cys) + 0.02 TRNA(Asp) + 0.025 TRNA (Glu) + 0.009 TRNA(Phe) + 0.032 TRNA(Gly) + 0.009 TRNA(His) + 0.027 TRNA(Ile) + 0.011 TRNA(Lys) + 0.049 TRNA(Leu) + 0.02 TRNA Asn C10H17O10PR2 + 0.019 TRNA(Pro) + 0.025 TRNA(Gln) + 0.026 TRNA(Arg) + 0.016 TRNA(Ser) + 0.02 TRNA(Thr) + 0.022 TRNA(Val) + 0.01 TRNA(Trp) + 0.004 TRNA(Tyr) + 0.4 capacity pm_translation + 0.4 ADP + 0.04 capacity pm_folding + macromolecule b2542 (P77650) in the cytosol. production reaction for b2542 (µmol), no gene assigned.
- 0.001 N-Formylmethionyl-tRNA + 0.835 GTP + 1.254 H2O + 0.047 L-Alanyl-tRNA(Ala) + 0.003 L-Cysteinyl-tRNA(Cys) + 0.021 L-Aspartyl-tRNA(Asp) + 0.029 L-Glutamyl-tRNA(Glu) + 0.011 L-Phenylalanyl-tRNA(Phe) + 0.041 Glycyl-tRNA(Gly) + 0.013 L-Histidyl-tRNA(His) + 0.021 L-Isoleucyl-tRNA(Ile) + 0.029 L-Lysine-tRNA (Lys) + 0.031 L-Leucyl-tRNA(Leu) + 0.012 L-Methionyl-tRNA (Met) + 0.018 L-Asparaginyl-tRNA(Asn) + 0.019 L-Prolyl-tRNA(Pro) + 0.014 L-Glutaminyl-tRNA(Gln) + 0.014 L-Arginyl-tRNA(Arg) + 0.017 L-Seryl-tRNA(Ser) + 0.018 L-Threonyl-tRNA(Thr) + 0.036 L-Valyl-tRNA(Val) + 0.003 L-Tryptophanyl-tRNA(Trp) + 0.02 L-Tyrosyl-tRNA(Tyr) + 0.001 Pyridoxal 5'-phosphate + 0.417 ATP => 0.013 TRNA(Met) + 0.001 L-Methionine + 0.001 Formate + 0.835 GDP + 1.252 Phosphate + 1.67 H+ + 0.047 TRNA(Ala) + 0.003 TRNA(Cys) + 0.021 TRNA(Asp) + 0.029 TRNA (Glu) + 0.011 TRNA(Phe) + 0.041 TRNA(Gly) + 0.013 TRNA(His) + 0.021 TRNA(Ile) + 0.029 TRNA(Lys) + 0.031 TRNA(Leu) + 0.018 TRNA Asn C10H17O10PR2 + 0.019 TRNA(Pro) + 0.014 TRNA(Gln) + 0.014 TRNA(Arg) + 0.017 TRNA(Ser) + 0.018 TRNA(Thr) + 0.036 TRNA(Val) + 0.003 TRNA(Trp) + 0.02 TRNA(Tyr) + 0.417 capacity pm_translation + 0.417 ADP + 0.0417 capacity pm_folding + macromolecule b2551 (P0A825) in the cytosol. production reaction for b2551 (µmol), no gene assigned.
- 2 macromolecule b2551 (P0A825) [cytosol] + 73.0858 fwd efficiency THRA_iso2_enzyme [cytosol] => 0.834 compartment density for c [cytosol] + 0.834 compartment density for cell [cell]. THRA_iso2_enzyme concentration (µmol), encoded by glyA.
- 2 macromolecule b2551 (P0A825) [cytosol] + 65.0707 fwd efficiency THFAT_enzyme [cytosol] => 0.834 compartment density for c [cytosol] + 0.834 compartment density for cell [cell]. THFAT_enzyme concentration (µmol), encoded by glyA.
- 2 macromolecule b2551 (P0A825) [cytosol] + 58.5763 fwd efficiency ALATA_D2_iso2_enzyme [cytosol] => 0.834 compartment density for c [cytosol] + 0.834 compartment density for cell [cell]. ALATA_D2_iso2_enzyme concentration (µmol), encoded by glyA.
- 2 macromolecule b2551 (P0A825) [cytosol] + 12.9256 fwd efficiency GHMT2r_enzyme [cytosol] + 11.6331 rev efficiency GHMT2r_enzyme [cytosol] => 0.834 compartment density for c [cytosol] + 0.834 compartment density for cell [cell]. GHMT2r_enzyme concentration (µmol), encoded by glyA.
- 2 macromolecule b2551 (P0A825) [cytosol] + 39.3149 fwd efficiency THRA2_iso2_enzyme [cytosol] => 0.834 compartment density for c [cytosol] + 0.834 compartment density for cell [cell]. THRA2_iso2_enzyme concentration (µmol), encoded by glyA.
- 2 macromolecule b2551 (P0A825) [cytosol] + 60.4771 fwd efficiency ALATA_L2_iso2_enzyme [cytosol] => 0.834 compartment density for c [cytosol] + 0.834 compartment density for cell [cell]. ALATA_L2_iso2_enzyme concentration (µmol), encoded by glyA.
- 0.001 N-Formylmethionyl-tRNA + 0.793 GTP + 1.191 H2O + 0.043 L-Alanyl-tRNA(Ala) + 0.002 L-Cysteinyl-tRNA(Cys) + 0.02 L-Aspartyl-tRNA(Asp) + 0.029 L-Glutamyl-tRNA(Glu) + 0.021 L-Phenylalanyl-tRNA(Phe) + 0.032 Glycyl-tRNA(Gly) + 0.013 L-Histidyl-tRNA(His) + 0.016 L-Isoleucyl-tRNA(Ile) + 0.021 L-Lysine-tRNA (Lys) + 0.034 L-Leucyl-tRNA(Leu) + 0.01 L-Methionyl-tRNA (Met) + 0.018 L-Asparaginyl-tRNA(Asn) + 0.021 L-Prolyl-tRNA(Pro) + 0.02 L-Glutaminyl-tRNA(Gln) + 0.015 L-Arginyl-tRNA(Arg) + 0.015 L-Seryl-tRNA(Ser) + 0.021 L-Threonyl-tRNA(Thr) + 0.027 L-Valyl-tRNA(Val) + 0.006 L-Tryptophanyl-tRNA(Trp) + 0.012 L-Tyrosyl-tRNA(Tyr) + 0.001 FAD + 0.001 Protoheme + 0.396 ATP => 0.011 TRNA(Met) + 0.001 L-Methionine + 0.001 Formate + 0.793 GDP + 1.189 Phosphate + 1.586 H+ + 0.043 TRNA(Ala) + 0.002 TRNA(Cys) + 0.02 TRNA(Asp) + 0.029 TRNA (Glu) + 0.021 TRNA(Phe) + 0.032 TRNA(Gly) + 0.013 TRNA(His) + 0.016 TRNA(Ile) + 0.021 TRNA(Lys) + 0.034 TRNA(Leu) + 0.018 TRNA Asn C10H17O10PR2 + 0.021 TRNA(Pro) + 0.02 TRNA(Gln) + 0.015 TRNA(Arg) + 0.015 TRNA(Ser) + 0.021 TRNA(Thr) + 0.027 TRNA(Val) + 0.006 TRNA(Trp) + 0.012 TRNA(Tyr) + 0.396 capacity pm_translation + 0.396 ADP + 0.0396 capacity pm_folding + macromolecule b2552 (P24232) in the cytosol. production reaction for b2552 (µmol), no gene assigned.
- macromolecule b2552 (P24232) [cytosol] + 5.71824 fwd efficiency NODOy_enzyme [cytosol] => 0.396 compartment density for c [cytosol] + 0.396 compartment density for cell [cell]. NODOy_enzyme concentration (µmol), encoded by hmp.
- macromolecule b2552 (P24232) [cytosol] + 5.71824 fwd efficiency NODOx_enzyme [cytosol] => 0.396 compartment density for c [cytosol] + 0.396 compartment density for cell [cell]. NODOx_enzyme concentration (µmol), encoded by hmp.
- 0.001 N-Formylmethionyl-tRNA + 2.591 GTP + 3.888 H2O + 0.148 L-Alanyl-tRNA(Ala) + 0.014 L-Cysteinyl-tRNA(Cys) + 0.081 L-Aspartyl-tRNA(Asp) + 0.091 L-Glutamyl-tRNA(Glu) + 0.047 L-Phenylalanyl-tRNA(Phe) + 0.114 Glycyl-tRNA(Gly) + 0.04 L-Histidyl-tRNA(His) + 0.056 L-Isoleucyl-tRNA(Ile) + 0.042 L-Lysine-tRNA (Lys) + 0.125 L-Leucyl-tRNA(Leu) + 0.034 L-Methionyl-tRNA (Met) + 0.054 L-Asparaginyl-tRNA(Asn) + 0.061 L-Prolyl-tRNA(Pro) + 0.052 L-Glutaminyl-tRNA(Gln) + 0.078 L-Arginyl-tRNA(Arg) + 0.062 L-Seryl-tRNA(Ser) + 0.063 L-Threonyl-tRNA(Thr) + 0.089 L-Valyl-tRNA(Val) + 0.018 L-Tryptophanyl-tRNA(Trp) + 0.026 L-Tyrosyl-tRNA(Tyr) + 1.295 ATP => 0.035 TRNA(Met) + 0.001 L-Methionine + 0.001 Formate + 2.591 GDP + 3.886 Phosphate + 5.182 H+ + 0.148 TRNA(Ala) + 0.014 TRNA(Cys) + 0.081 TRNA(Asp) + 0.091 TRNA (Glu) + 0.047 TRNA(Phe) + 0.114 TRNA(Gly) + 0.04 TRNA(His) + 0.056 TRNA(Ile) + 0.042 TRNA(Lys) + 0.125 TRNA(Leu) + 0.054 TRNA Asn C10H17O10PR2 + 0.061 TRNA(Pro) + 0.052 TRNA(Gln) + 0.078 TRNA(Arg) + 0.062 TRNA(Ser) + 0.063 TRNA(Thr) + 0.089 TRNA(Val) + 0.018 TRNA(Trp) + 0.026 TRNA(Tyr) + 1.295 capacity pm_translation + 1.295 ADP + 0.1295 capacity pm_folding + macromolecule b2557 (P15254) in the cytosol. production reaction for b2557 (µmol), no gene assigned.
- macromolecule b2557 (P15254) [cytosol] + 27.239 fwd efficiency PRFGS_enzyme [cytosol] => 1.295 compartment density for c [cytosol] + 1.295 compartment density for cell [cell]. PRFGS_enzyme concentration (µmol), encoded by purL.
- 0.001 N-Formylmethionyl-tRNA [cytosol] + 1.037 GTP [cytosol] + 3.629 H2O [cytosol] + 0.048 L-Alanyl-tRNA(Ala) [cytosol] + 0.033 L-Aspartyl-tRNA(Asp) [cytosol] + 0.033 L-Glutamyl-tRNA(Glu) [cytosol] + 0.018 L-Phenylalanyl-tRNA(Phe) [cytosol] + 0.03 Glycyl-tRNA(Gly) [cytosol] + 0.008 L-Histidyl-tRNA(His) [cytosol] + 0.021 L-Isoleucyl-tRNA(Ile) [cytosol] + 0.033 L-Lysine-tRNA (Lys) [cytosol] + 0.061 L-Leucyl-tRNA(Leu) [cytosol] + 0.011 L-Methionyl-tRNA (Met) [cytosol] + 0.021 L-Asparaginyl-tRNA(Asn) [cytosol] + 0.024 L-Prolyl-tRNA(Pro) [cytosol] + 0.027 L-Glutaminyl-tRNA(Gln) [cytosol] + 0.021 L-Arginyl-tRNA(Arg) [cytosol] + 0.033 L-Seryl-tRNA(Ser) [cytosol] + 0.029 L-Threonyl-tRNA(Thr) [cytosol] + 0.031 L-Valyl-tRNA(Val) [cytosol] + 0.008 L-Tryptophanyl-tRNA(Trp) [cytosol] + 0.028 L-Tyrosyl-tRNA(Tyr) [cytosol] + 2.59 ATP [cytosol] => 0.012 TRNA(Met) [cytosol] + 0.001 L-Methionine [cytosol] + 0.001 Formate [cytosol] + 1.037 GDP [cytosol] + 3.627 Phosphate [cytosol] + 4.146 H+ [cytosol] + 0.048 TRNA(Ala) [cytosol] + 0.033 TRNA(Asp) [cytosol] + 0.033 TRNA (Glu) [cytosol] + 0.018 TRNA(Phe) [cytosol] + 0.03 TRNA(Gly) [cytosol] + 0.008 TRNA(His) [cytosol] + 0.021 TRNA(Ile) [cytosol] + 0.033 TRNA(Lys) [cytosol] + 0.061 TRNA(Leu) [cytosol] + 0.021 TRNA Asn C10H17O10PR2 [cytosol] + 0.024 TRNA(Pro) [cytosol] + 0.027 TRNA(Gln) [cytosol] + 0.021 TRNA(Arg) [cytosol] + 0.033 TRNA(Ser) [cytosol] + 0.029 TRNA(Thr) [cytosol] + 0.031 TRNA(Val) [cytosol] + 0.008 TRNA(Trp) [cytosol] + 0.028 TRNA(Tyr) [cytosol] + 0.518 capacity pm_translation [cytosol] + 2.59 ADP [cytosol] + 0.0518 capacity pm_folding [cytosol] + 0.518 capacity pm_secretion [cytosol] + macromolecule b2558 (P0AGC5) [periplasm]. production reaction for b2558 (µmol), no gene assigned.
- macromolecule b2558 (P0AGC5) [periplasm] + 8.4744 fwd efficiency MLTGY1pp_iso4_enzyme [cytosol] => 0.518 compartment density for p [periplasm] + 0.518 compartment density for cell [cell]. MLTGY1pp_iso4_enzyme concentration (µmol), encoded by mltF.
- macromolecule b2558 (P0AGC5) [periplasm] + 8.4744 fwd efficiency MLTGY3pp_iso4_enzyme [cytosol] => 0.518 compartment density for p [periplasm] + 0.518 compartment density for cell [cell]. MLTGY3pp_iso4_enzyme concentration (µmol), encoded by mltF.
- macromolecule b2558 (P0AGC5) [periplasm] + 8.4744 fwd efficiency MLTGY2pp_iso4_enzyme [cytosol] => 0.518 compartment density for p [periplasm] + 0.518 compartment density for cell [cell]. MLTGY2pp_iso4_enzyme concentration (µmol), encoded by mltF.
- macromolecule b2558 (P0AGC5) [periplasm] + 8.4744 fwd efficiency MLTGY4pp_iso4_enzyme [cytosol] => 0.518 compartment density for p [periplasm] + 0.518 compartment density for cell [cell]. MLTGY4pp_iso4_enzyme concentration (µmol), encoded by mltF.
- 0.001 N-Formylmethionyl-tRNA + 0.253 GTP + 0.381 H2O + 0.019 L-Alanyl-tRNA(Ala) + 0.001 L-Cysteinyl-tRNA(Cys) + 0.005 L-Aspartyl-tRNA(Asp) + 0.01 L-Glutamyl-tRNA(Glu) + 0.006 L-Phenylalanyl-tRNA(Phe) + 0.009 Glycyl-tRNA(Gly) + 0.004 L-Histidyl-tRNA(His) + 0.009 L-Isoleucyl-tRNA(Ile) + 0.007 L-Lysine-tRNA (Lys) + 0.013 L-Leucyl-tRNA(Leu) + 0.002 L-Methionyl-tRNA (Met) + 0.005 L-Asparaginyl-tRNA(Asn) + 0.002 L-Prolyl-tRNA(Pro) + 0.002 L-Glutaminyl-tRNA(Gln) + 0.011 L-Arginyl-tRNA(Arg) + 0.003 L-Seryl-tRNA(Ser) + 0.005 L-Threonyl-tRNA(Thr) + 0.009 L-Valyl-tRNA(Val) + 0.003 L-Tryptophanyl-tRNA(Trp) + 0.001 L-Tyrosyl-tRNA(Tyr) + 0.001 Magnesium + 0.126 ATP => 0.003 TRNA(Met) + 0.001 L-Methionine + 0.001 Formate + 0.253 GDP + 0.379 Phosphate + 0.506 H+ + 0.019 TRNA(Ala) + 0.001 TRNA(Cys) + 0.005 TRNA(Asp) + 0.01 TRNA (Glu) + 0.006 TRNA(Phe) + 0.009 TRNA(Gly) + 0.004 TRNA(His) + 0.009 TRNA(Ile) + 0.007 TRNA(Lys) + 0.013 TRNA(Leu) + 0.005 TRNA Asn C10H17O10PR2 + 0.002 TRNA(Pro) + 0.002 TRNA(Gln) + 0.011 TRNA(Arg) + 0.003 TRNA(Ser) + 0.005 TRNA(Thr) + 0.009 TRNA(Val) + 0.003 TRNA(Trp) + 0.001 TRNA(Tyr) + 0.126 capacity pm_translation + 0.126 ADP + 0.0126 capacity pm_folding + macromolecule b2563 (P24224) in the cytosol. production reaction for b2563 (µmol), no gene assigned.
- 2 macromolecule b2563 (P24224) [cytosol] + 3.54816 fwd efficiency ACPS1_iso1_enzyme [cytosol] => 0.252 compartment density for c [cytosol] + 0.252 compartment density for cell [cell]. ACPS1_iso1_enzyme concentration (µmol), encoded by acpS.
- 0.001 N-Formylmethionyl-tRNA + 0.487 GTP + 0.732 H2O + 0.04 L-Alanyl-tRNA(Ala) + 0.004 L-Cysteinyl-tRNA(Cys) + 0.016 L-Aspartyl-tRNA(Asp) + 0.02 L-Glutamyl-tRNA(Glu) + 0.005 L-Phenylalanyl-tRNA(Phe) + 0.017 Glycyl-tRNA(Gly) + 0.009 L-Histidyl-tRNA(His) + 0.018 L-Isoleucyl-tRNA(Ile) + 0.011 L-Lysine-tRNA (Lys) + 0.021 L-Leucyl-tRNA(Leu) + 0.009 L-Methionyl-tRNA (Met) + 0.006 L-Asparaginyl-tRNA(Asn) + 0.006 L-Prolyl-tRNA(Pro) + 0.009 L-Glutaminyl-tRNA(Gln) + 0.017 L-Arginyl-tRNA(Arg) + 0.002 L-Seryl-tRNA(Ser) + 0.015 L-Threonyl-tRNA(Thr) + 0.015 L-Valyl-tRNA(Val) + 0.003 L-Tyrosyl-tRNA(Tyr) + 0.243 ATP => 0.01 TRNA(Met) + 0.001 L-Methionine + 0.001 Formate + 0.487 GDP + 0.73 Phosphate + 0.974 H+ + 0.04 TRNA(Ala) + 0.004 TRNA(Cys) + 0.016 TRNA(Asp) + 0.02 TRNA (Glu) + 0.005 TRNA(Phe) + 0.017 TRNA(Gly) + 0.009 TRNA(His) + 0.018 TRNA(Ile) + 0.011 TRNA(Lys) + 0.021 TRNA(Leu) + 0.006 TRNA Asn C10H17O10PR2 + 0.006 TRNA(Pro) + 0.009 TRNA(Gln) + 0.017 TRNA(Arg) + 0.002 TRNA(Ser) + 0.015 TRNA(Thr) + 0.015 TRNA(Val) + 0.003 TRNA(Tyr) + 0.243 capacity pm_translation + 0.243 ADP + 0.0243 capacity pm_folding + macromolecule b2564 (P0A794) in the cytosol. production reaction for b2564 (µmol), no gene assigned.
- 0.001 N-Formylmethionyl-tRNA + 1.081 GTP + 1.623 H2O + 0.047 L-Alanyl-tRNA(Ala) + 0.009 L-Cysteinyl-tRNA(Cys) + 0.033 L-Aspartyl-tRNA(Asp) + 0.036 L-Glutamyl-tRNA(Glu) + 0.015 L-Phenylalanyl-tRNA(Phe) + 0.041 Glycyl-tRNA(Gly) + 0.026 L-Histidyl-tRNA(His) + 0.032 L-Isoleucyl-tRNA(Ile) + 0.012 L-Lysine-tRNA (Lys) + 0.052 L-Leucyl-tRNA(Leu) + 0.013 L-Methionyl-tRNA (Met) + 0.021 L-Asparaginyl-tRNA(Asn) + 0.023 L-Prolyl-tRNA(Pro) + 0.015 L-Glutaminyl-tRNA(Gln) + 0.041 L-Arginyl-tRNA(Arg) + 0.029 L-Seryl-tRNA(Ser) + 0.03 L-Threonyl-tRNA(Thr) + 0.04 L-Valyl-tRNA(Val) + 0.008 L-Tryptophanyl-tRNA(Trp) + 0.017 L-Tyrosyl-tRNA(Tyr) + 0.001 FAD + 0.54 ATP => 0.014 TRNA(Met) + 0.001 L-Methionine + 0.001 Formate + 1.081 GDP + 1.621 Phosphate + 2.162 H+ + 0.047 TRNA(Ala) + 0.009 TRNA(Cys) + 0.033 TRNA(Asp) + 0.036 TRNA (Glu) + 0.015 TRNA(Phe) + 0.041 TRNA(Gly) + 0.026 TRNA(His) + 0.032 TRNA(Ile) + 0.012 TRNA(Lys) + 0.052 TRNA(Leu) + 0.021 TRNA Asn C10H17O10PR2 + 0.023 TRNA(Pro) + 0.015 TRNA(Gln) + 0.041 TRNA(Arg) + 0.029 TRNA(Ser) + 0.03 TRNA(Thr) + 0.04 TRNA(Val) + 0.008 TRNA(Trp) + 0.017 TRNA(Tyr) + 0.54 capacity pm_translation + 0.54 ADP + 0.054 capacity pm_folding + macromolecule b2574 (P10902) in the cytosol. production reaction for b2574 (µmol), no gene assigned.
- macromolecule b2574 (P10902) [cytosol] + 44.9064 fwd efficiency ASPO4_enzyme [cytosol] => 0.54 compartment density for c [cytosol] + 0.54 compartment density for cell [cell]. ASPO4_enzyme concentration (µmol), encoded by nadB.